Vitamin B6 metabolism - Staphylococcus haemolyticus Sh29/312/L2
KEGG pathway shh00750
Organism: Staphylococcus haemolyticus Sh29/312/L2 (Prokaryotes > Bacteria > Bacilli > Staphylococcus)
Projected from a reference pathway through KEGG orthologs, so not all of it need apply to this organism.
Class: Metabolism > Metabolism of cofactors and vitamins

## Reactions
- D-Ribose 5-phosphate + D-Glyceraldehyde 3-phosphate + L-Glutamine => Pyridoxal phosphate. D-Ribose 5-phosphate + D-Glyceraldehyde 3-phosphate + L-Glutamine <=> Pyridoxal phosphate + L-Glutamate + 3 H2O + Orthophosphate (R10089, EC 4.3.3.6). Catalysed by pyridoxal 5'-phosphate synthase pdxS subunit: pdxS (ShL2_02276); pyridoxal 5'-phosphate synthase pdxT subunit: ShL2_02275.
- O-Phospho-4-hydroxy-L-threonine => 4-Hydroxy-L-threonine. O-Phospho-4-hydroxy-L-threonine + H2O <=> 4-Hydroxy-L-threonine + Orthophosphate (R05086, EC 4.2.3.1). Catalysed by threonine synthase: thrC (ShL2_01455).
- Pyridoxal => Pyridoxal phosphate. ATP + Pyridoxal <=> ADP + Pyridoxal phosphate (R00174, EC 2.7.1.35). Catalysed by pyridoxine kinase: thiD1_1 (ShL2_02207).
- Pyridoxine => Pyridoxine phosphate. ATP + Pyridoxine <=> ADP + Pyridoxine phosphate (R01909, EC 2.7.1.35). Catalysed by pyridoxine kinase: thiD1_1.
- Pyridoxamine => Pyridoxamine phosphate. ATP + Pyridoxamine <=> ADP + Pyridoxamine phosphate (R02493, EC 2.7.1.35). Catalysed by pyridoxine kinase: thiD1_1.

## Modules complete in this genome
- Pyridoxal phosphate biosynthesis, R5P + glyceraldehyde-3P + glutamine => pyridoxal-P (M00916)
